Model Exported from COBRA Toolbox (emilpaulitz/PCM): 2-Oxocarboxylic acid metabolism
Organism: an organism or community that the file does not name
77 reactions and 27 genes.

1. pyruvate:NAD+ 2-oxidoreductase (CoA-acetylating);, EC 1.2.1.104
   Pyruvate + CoA + NAD+ + 0.447453 prot_standard => NADH + [FA0705] CoA 2:0 [Acetyl coenzyme A] + CO2, carbon dioxide  (chloroplast)
   Note: Imported from aragem model, gpr from Uniprot

2. acetyl-CoA:L-glutamate N-acetyltransferase, EC 2.3.1.1
   [FA0705] CoA 2:0 [Acetyl coenzyme A] + Glutamate + H+, proton + 23.9241 prot_Q84JF4 => N-Acetyl-L-glutamate + CoA  (chloroplast)
   Genes: At2g22910

3. acetyl-CoA:L-glutamate N-acetyltransferase (reversible), EC 2.3.1.1
   N-Acetyl-L-glutamate + CoA + 23.9241 prot_Q84JF4 => [FA0705] CoA 2:0 [Acetyl coenzyme A] + Glutamate + H+, proton  (chloroplast)
   Genes: At2g22910

4. acetyl-CoA:L-glutamate N-acetyltransferase, EC 2.3.1.1
   [FA0705] CoA 2:0 [Acetyl coenzyme A] + Glutamate + H+, proton + 17.3483 prot_Q9ZUR7 => N-Acetyl-L-glutamate + CoA  (chloroplast)
   Genes: At2g37500

5. acetyl-CoA:L-glutamate N-acetyltransferase (reversible), EC 2.3.1.1
   N-Acetyl-L-glutamate + CoA + 17.3483 prot_Q9ZUR7 => [FA0705] CoA 2:0 [Acetyl coenzyme A] + Glutamate + H+, proton  (chloroplast)
   Genes: At2g37500

6. acetyl-CoA:L-glutamate N-acetyltransferase, EC 2.3.1.1
   [FA0705] CoA 2:0 [Acetyl coenzyme A] + Glutamate + H+, proton + 24.0011 prot_B5X4Z4 => N-Acetyl-L-glutamate + CoA  (chloroplast)
   Genes: At4g37670

7. acetyl-CoA:L-glutamate N-acetyltransferase (reversible), EC 2.3.1.1
   N-Acetyl-L-glutamate + CoA + 24.0011 prot_B5X4Z4 => [FA0705] CoA 2:0 [Acetyl coenzyme A] + Glutamate + H+, proton  (chloroplast)
   Genes: At4g37670

8. acetyl-CoA:oxaloacetate C-acetyltransferase (thioester-hydrolysing), EC 2.3.3.1, 2.3.3.3, 2.3.3.5, 2.3.3.16
   H2O, water + [FA0705] CoA 2:0 [Acetyl coenzyme A] + Oxaloacetate + 0.447453 prot_standard => H+, proton + Citrate + CoA  (chloroplast)

9. (2R,3S)-3-methylmalate:NAD+ oxidoreductase, EC 1.1.1.85
   NADH + 2 H+, proton + 2-Oxobutanoate + CO2, carbon dioxide + 1.34583 prot_Q9SA14 => D-erythro-3-Methylmalate + NAD+  (chloroplast)
   Genes: At1g31180

10. (2R,3S)-3-methylmalate:NAD+ oxidoreductase (reversible), EC 1.1.1.85
   D-erythro-3-Methylmalate + NAD+ + 1.34583 prot_Q9SA14 => NADH + 2 H+, proton + 2-Oxobutanoate + CO2, carbon dioxide  (chloroplast)
   Genes: At1g31180

11. (2R,3S)-3-methylmalate:NAD+ oxidoreductase, EC 1.1.1.85
   NADH + 2 H+, proton + 2-Oxobutanoate + CO2, carbon dioxide + 1.33122 prot_P93832 => D-erythro-3-Methylmalate + NAD+  (chloroplast)
   Genes: At1g80560

12. (2R,3S)-3-methylmalate:NAD+ oxidoreductase (reversible), EC 1.1.1.85
   D-erythro-3-Methylmalate + NAD+ + 1.33122 prot_P93832 => NADH + 2 H+, proton + 2-Oxobutanoate + CO2, carbon dioxide  (chloroplast)
   Genes: At1g80560

13. (2R,3S)-3-methylmalate:NAD+ oxidoreductase, EC 1.1.1.85
   NADH + 2 H+, proton + 2-Oxobutanoate + CO2, carbon dioxide + 1.35549 prot_Q9FMT1 => D-erythro-3-Methylmalate + NAD+  (chloroplast)
   Genes: At5g14200

14. (2R,3S)-3-methylmalate:NAD+ oxidoreductase (reversible), EC 1.1.1.85
   D-erythro-3-Methylmalate + NAD+ + 1.35549 prot_Q9FMT1 => NADH + 2 H+, proton + 2-Oxobutanoate + CO2, carbon dioxide  (chloroplast)
   Genes: At5g14200

15. L-Isoleucine:2-oxoglutarate aminotransferase, EC 2.6.1.42
   alpha-Ketoglutarate, 2-Oxoglutarate + H+, proton + L-Isoleucine + 0.0598643 prot_G00755 => Glutamate + (S)-3-Methyl-2-oxopentanoic acid  (chloroplast)
   Genes: ATZin9_3G45160

16. L-Aspartate:2-oxoglutarate aminotransferase (reversible), EC 2.6.1.1
   Glutamate + Oxaloacetate + 0.0205314 prot_G00485 => alpha-Ketoglutarate, 2-Oxoglutarate + Aspartate  (chloroplast)
   Genes: ATZin9_2G23190

17. Isocitrate:NADP+ oxidoreductase (decarboxylating) (reversible), EC 1.1.1.42
   NADPH + alpha-Ketoglutarate, 2-Oxoglutarate + CO2, carbon dioxide + 0.447453 prot_standard => NADP+ + Isocitrate  (chloroplast)

18. Isocitrate:NADP+ oxidoreductase (decarboxylating), EC 1.1.1.42
   NADP+ + Isocitrate + 0.447453 prot_standard => NADPH + alpha-Ketoglutarate, 2-Oxoglutarate + CO2, carbon dioxide  (chloroplast)

19. L-Aspartate:2-oxoglutarate aminotransferase, EC 2.6.1.1
   alpha-Ketoglutarate, 2-Oxoglutarate + Aspartate + 0.0205314 prot_G00485 => Glutamate + Oxaloacetate  (chloroplast)
   Genes: ATZin9_2G23190

20. L-Aspartate:2-oxoglutarate aminotransferase (reversible), EC 2.6.1.1
   Glutamate + Oxaloacetate + 0.0206248 prot_G01019 => alpha-Ketoglutarate, 2-Oxoglutarate + Aspartate  (chloroplast)
   Genes: ATZin9_4G39400

21. L-Aspartate:2-oxoglutarate aminotransferase, EC 2.6.1.1
   alpha-Ketoglutarate, 2-Oxoglutarate + Aspartate + 0.0206248 prot_G01019 => Glutamate + Oxaloacetate  (chloroplast)
   Genes: ATZin9_4G39400

22. L-Phenylalanine:2-oxoglutarate aminotransferase (reversible), EC 2.6.1.1, 2.6.1.9
   Glutamate + Phenylpyruvate + 0.0205314 prot_G00485 => alpha-Ketoglutarate, 2-Oxoglutarate + Phenylalanine  (chloroplast)
   Genes: ATZin9_2G23190

23. L-Phenylalanine:2-oxoglutarate aminotransferase, EC 2.6.1.1, 2.6.1.9
   alpha-Ketoglutarate, 2-Oxoglutarate + Phenylalanine + 0.0205314 prot_G00485 => Glutamate + Phenylpyruvate  (chloroplast)
   Genes: ATZin9_2G23190

24. L-Phenylalanine:2-oxoglutarate aminotransferase (reversible), EC 2.6.1.1, 2.6.1.9
   Glutamate + Phenylpyruvate + 0.0206248 prot_G01019 => alpha-Ketoglutarate, 2-Oxoglutarate + Phenylalanine  (chloroplast)
   Genes: ATZin9_4G39400

25. L-Phenylalanine:2-oxoglutarate aminotransferase, EC 2.6.1.1, 2.6.1.9
   alpha-Ketoglutarate, 2-Oxoglutarate + Phenylalanine + 0.0206248 prot_G01019 => Glutamate + Phenylpyruvate  (chloroplast)
   Genes: ATZin9_4G39400

26. L-Leucine:2-oxoglutarate aminotransferase (reversible), EC 2.6.1.42
   Glutamate + 4-Methyl-2-oxopentanoate + 0.148806 prot_G00755 => alpha-Ketoglutarate, 2-Oxoglutarate + L-Leucine  (chloroplast)
   Genes: ATZin9_3G45160

27. L-Leucine:2-oxoglutarate aminotransferase, EC 2.6.1.42
   alpha-Ketoglutarate, 2-Oxoglutarate + L-Leucine + 0.0860859 prot_G00755 => Glutamate + 4-Methyl-2-oxopentanoate  (chloroplast)
   Genes: ATZin9_3G45160

28. L-Valine:2-oxoglutarate aminotransferase (reversible), EC 2.6.1.42
   Glutamate + 3-Methyl-2-oxobutanoate + 0.0598643 prot_G00755 => alpha-Ketoglutarate, 2-Oxoglutarate + L-Valine  (chloroplast)
   Genes: ATZin9_3G45160

29. L-Valine:2-oxoglutarate aminotransferase, EC 2.6.1.42
   alpha-Ketoglutarate, 2-Oxoglutarate + L-Valine + 0.0846861 prot_G00755 => Glutamate + 3-Methyl-2-oxobutanoate  (chloroplast)
   Genes: ATZin9_3G45160

30. L-Isoleucine:2-oxoglutarate aminotransferase (reversible), EC 2.6.1.42
   Glutamate + (S)-3-Methyl-2-oxopentanoic acid + 0.0598643 prot_G00755 => alpha-Ketoglutarate, 2-Oxoglutarate + H+, proton + L-Isoleucine  (chloroplast)
   Genes: ATZin9_3G45160

31. N2-Acetyl-L-ornithine:2-oxoglutarate aminotransferase, EC 2.6.1.11
   alpha-Ketoglutarate, 2-Oxoglutarate + H+, proton + N-Acetylornithine + 7.26935 prot_G00110 => Glutamate + N-Acetyl-L-glutamate 5-semialdehyde  (chloroplast)
   Genes: ATZin9_1G72180

32. N2-Acetyl-L-ornithine:L-glutamate N-acetyltransferase, EC 2.3.1.35
   Glutamate + H+, proton + N-Acetylornithine + 0.447453 prot_standard => L-Ornithine + N-Acetyl-L-glutamate  (chloroplast)

33. ATP:N-acetyl-L-glutamate 5-phosphotransferase, EC 2.7.2.8
   Adenosine 5-triphosphate + H+, proton + N-Acetyl-L-glutamate + 0.04492 prot_G00752 => Adenosine 5-diphosphate + N-Acetyl-L-glutamate 5-phosphate  (chloroplast)
   Genes: ATZin9_3G52680

34. ATP:N-acetyl-L-glutamate 5-phosphotransferase (reversible), EC 2.7.2.8
   Adenosine 5-diphosphate + N-Acetyl-L-glutamate 5-phosphate + 0.04492 prot_G00752 => Adenosine 5-triphosphate + H+, proton + N-Acetyl-L-glutamate  (chloroplast)
   Genes: ATZin9_3G52680

35. ATP:L-aspartate 4-phosphotransferase, EC 2.7.2.4
   Adenosine 5-triphosphate + Aspartate + 69.2518 prot_G00134 => Adenosine 5-diphosphate + Aspartyl-4-phosphate  (chloroplast)
   Genes: ATZin9_1G37800

36. L-Aspartate-4-semialdehyde:NADP+ oxidoreductase (phosphorylating) (reversible), EC 1.2.1.11
   NADPH + H+, proton + Aspartyl-4-phosphate + 0.447453 prot_standard => NADP+ + Orthophosphate + Aspartate 4-semialdehyde  (chloroplast)

37. L-Aspartate-4-semialdehyde:NADP+ oxidoreductase (phosphorylating), EC 1.2.1.11
   NADP+ + Orthophosphate + Aspartate 4-semialdehyde + 0.447453 prot_standard => NADPH + H+, proton + Aspartyl-4-phosphate  (chloroplast)

38. N-acetyl-L-glutamate-5-semialdehyde:NADP+ 5-oxidoreductase (phosphrylating), EC 1.2.1.38
   NADP+ + Orthophosphate + H+, proton + N-Acetyl-L-glutamate 5-semialdehyde + 6.94393 prot_G00601 => NADPH + N-Acetyl-L-glutamate 5-phosphate  (chloroplast)
   Genes: ATZin9_2G21060

39. N-acetyl-L-glutamate-5-semialdehyde:NADP+ 5-oxidoreductase (phosphrylating) (reversible), EC 1.2.1.38
   NADPH + N-Acetyl-L-glutamate 5-phosphate + 6.94393 prot_G00601 => NADP+ + Orthophosphate + H+, proton + N-Acetyl-L-glutamate 5-semialdehyde  (chloroplast)
   Genes: ATZin9_2G21060

40. 2-Isopropylmalate hydro-lyase, EC 4.2.1.33
   2 H+, proton + alpha-Isopropylmalate + 7.76034e-05 prot_G00512 + 0.000159793 prot_G01032 => H2O, water + 2-Isopropylmaleate  (chloroplast)
   Genes: ATZin9_2G43210 and ATZin9_4G21050

41. N2-acetyl-L-ornithine amidohydrolase, EC 3.5.1.14, 3.5.1.16
   H2O, water + N-Acetylornithine + 0.447453 prot_standard => Acetate + L-Ornithine + H+, proton  (chloroplast)
   Note: Evidence and GPR from Uniprot or BRENDA

42. 3-Isopropylmalate hydro-lyase, EC 4.2.1.33
   2 H+, proton + (2R,3S)-3-Isopropylmalate + 7.76034e-05 prot_G00512 + 0.000159793 prot_G01032 => H2O, water + 2-Isopropylmaleate  (chloroplast)
   Genes: ATZin9_2G43210 and ATZin9_4G21050

43. acetyl-CoA:3-methyl-2-oxobutanoate C-acetyltransferase (thioester-hydrolysing, carboxymethyl-forming);, EC 2.3.3.13
   H2O, water + [FA0705] CoA 2:0 [Acetyl coenzyme A] + 3-Methyl-2-oxobutanoate + 0.0353549 prot_G00181 => H+, proton + alpha-Isopropylmalate + CoA  (chloroplast)
   Genes: ATZin9_1G27040

44. (2R,3S)-3-isopropylmalate:NAD+ oxidoreductase, EC 1.1.1.85
   H+, proton + (2R,3S)-3-Isopropylmalate + NAD+ + 1.10641 prot_G00163 => NADH + (2S)-2-Isopropyl-3-oxosuccinate  (chloroplast)
   Genes: ATZin9_1G72140

45. 2-Oxo-4-methyl-3-carboxypentanoate decarboxylation, EC 1.1.1.85
   (2S)-2-Isopropyl-3-oxosuccinate + 1.10641 prot_G00163 => H+, proton + 4-Methyl-2-oxopentanoate + CO2, carbon dioxide  (chloroplast)
   Genes: ATZin9_1G72140

46. (R)-2,3-Dihydroxy-3-methylbutanoate:NADP+ oxidoreductase (isomerizing) (reversible), EC 1.1.1.86
   NADPH + H+, proton + 3-Hydroxy-3-methyl-2-oxobutanoic acid + 3.27932 prot_G00928 => NADP+ + (R)-2,3-dihydroxy-3-methylbutanoate  (chloroplast)
   Genes: ATZin9_3G53670

47. (R)-2,3-Dihydroxy-3-methylbutanoate:NADP+ oxidoreductase (isomerizing), EC 1.1.1.86
   NADP+ + (R)-2,3-dihydroxy-3-methylbutanoate + 3.27932 prot_G00928 => NADPH + H+, proton + 3-Hydroxy-3-methyl-2-oxobutanoic acid  (chloroplast)
   Genes: ATZin9_3G53670

48. (R)-2,3-Dihydroxy-3-methylpentanoate:NADP+ oxidoreductase (isomerizing) (reversible), EC 1.1.1.86
   NADPH + H+, proton + (R)-3-Hydroxy-3-methyl-2-oxopentanoate + 3.27932 prot_G00928 => NADP+ + (R)-2,3-Dihydroxy-3-methylpentanoate  (chloroplast)
   Genes: ATZin9_3G53670

49. (R)-2,3-Dihydroxy-3-methylpentanoate:NADP+ oxidoreductase (isomerizing), EC 1.1.1.86
   NADP+ + (R)-2,3-Dihydroxy-3-methylpentanoate + 3.27932 prot_G00928 => NADPH + H+, proton + (R)-3-Hydroxy-3-methyl-2-oxopentanoate  (chloroplast)
   Genes: ATZin9_3G53670

50. rxn05109, EC 2.3.3.21
   H2O, water + Pyruvate + [FA0705] CoA 2:0 [Acetyl coenzyme A] + H+, proton + 0.447453 prot_standard => (R)-2-Methylmalate + CoA  (chloroplast)
   Note: Evidence and GPR from Uniprot or BRENDA

51. (R)-2-methylmalate hydro-lyase (2-methylmaleate-forming), EC 4.2.1.35
   (R)-2-Methylmalate + 0.447453 prot_standard => H2O, water + 2-Methylmaleate  (chloroplast)
   Note: Evidence and GPR from Uniprot or BRENDA

52. acetyl-CoA:3-methyl-2-oxobutanoate C-acetyltransferase (thioester-hydrolysing, carboxymethyl-forming);, EC 2.3.3.13
   H2O, water + [FA0705] CoA 2:0 [Acetyl coenzyme A] + 3-Methyl-2-oxobutanoate + 0.0350068 prot_G00013 => H+, proton + alpha-Isopropylmalate + CoA  (chloroplast)
   Genes: ATZin9_1G65900

53. pyruvate:2-oxobutanoate acetaldehydetransferase (decarboxylating), EC 2.2.1.6
   Pyruvate + 2 H+, proton + 2-Oxobutanoate + 1.04413 prot_G00907 => (S)-2-Aceto-2-hydroxybutanoate + CO2, carbon dioxide  (chloroplast)
   Genes: ATZin9_3G44090

54. (S)-2-Aceto-2-hydroxybutanoate:NADP+ oxidoreductase (isomerizing), EC 1.1.1.86
   (S)-2-Aceto-2-hydroxybutanoate + 3.27932 prot_G00928 => (R)-3-Hydroxy-3-methyl-2-oxopentanoate  (chloroplast)
   Genes: ATZin9_3G53670

55. (S)-2-Aceto-2-hydroxybutanoate:NADP+ oxidoreductase (isomerizing) (reversible), EC 1.1.1.86
   (R)-3-Hydroxy-3-methyl-2-oxopentanoate + 3.27932 prot_G00928 => (S)-2-Aceto-2-hydroxybutanoate  (chloroplast)
   Genes: ATZin9_3G53670

56. (2R,3S)-3-isopropylmalate hydro-lyase (2-isopropylmaleate-forming) (reversible), EC 4.2.1.33
   alpha-Isopropylmalate + 7.76034e-05 prot_G00512 + 0.000159793 prot_G01032 => (2R,3S)-3-Isopropylmalate  (chloroplast)
   Genes: ATZin9_2G43210 and ATZin9_4G21050

57. (2R,3S)-3-isopropylmalate:NAD+ oxidoreductase, EC 1.1.1.85
   (2R,3S)-3-Isopropylmalate + NAD+ + 1.10641 prot_G00163 => NADH + 4-Methyl-2-oxopentanoate + CO2, carbon dioxide  (chloroplast)
   Genes: ATZin9_1G72140

58. (2R,3S)-3-isopropylmalate hydro-lyase (2-isopropylmaleate-forming), EC 4.2.1.33
   (2R,3S)-3-Isopropylmalate + 7.76034e-05 prot_G00512 + 0.000159793 prot_G01032 => alpha-Isopropylmalate  (chloroplast)
   Genes: ATZin9_2G43210 and ATZin9_4G21050

59. acetyl-CoA:3-methyl-2-oxobutanoate C-acetyltransferase (thioester-hydrolysing, carboxymethyl-forming);, EC 2.3.3.13
   H2O, water + [FA0705] CoA 2:0 [Acetyl coenzyme A] + 3-Methyl-2-oxobutanoate + 0.0283691 prot_G01519 => H+, proton + alpha-Isopropylmalate + CoA  (chloroplast)
   Genes: ATZin9_5G29640

60. acetyl-CoA:3-methyl-2-oxobutanoate C-acetyltransferase (thioester-hydrolysing, carboxymethyl-forming);, EC 2.3.3.13
   H2O, water + [FA0705] CoA 2:0 [Acetyl coenzyme A] + 3-Methyl-2-oxobutanoate + 0.028379 prot_G01563 => H+, proton + alpha-Isopropylmalate + CoA  (chloroplast)
   Genes: ATZin9_5G29650

61. acetyl-CoA:3-methyl-2-oxobutanoate C-acetyltransferase (thioester-hydrolysing, carboxymethyl-forming);, EC 2.3.3.13
   H2O, water + [FA0705] CoA 2:0 [Acetyl coenzyme A] + 3-Methyl-2-oxobutanoate + 0.0284401 prot_G01408 => H+, proton + alpha-Isopropylmalate + CoA  (chloroplast)
   Genes: ATZin9_5G29660

62. citrate hydro-lyase (cis-aconitate-forming) (reversible), EC 4.2.1.3
   H2O, water + cis-Aconitate + 4.81026 prot_G00605 => Citrate  (chloroplast)
   Genes: ATZin9_2G14970

63. citrate hydroxymutase, EC 4.2.1.3
   Citrate + 4.7195 prot_G00605 => Isocitrate  (chloroplast)
   Genes: ATZin9_2G14970

64. citrate hydroxymutase (reversible), EC 4.2.1.3
   Isocitrate + 22.7394 prot_G00605 => Citrate  (chloroplast)
   Genes: ATZin9_2G14970

65. citrate hydro-lyase (cis-aconitate-forming), EC 4.2.1.3
   Citrate + 4.7195 prot_G00605 => H2O, water + cis-Aconitate  (chloroplast)
   Genes: ATZin9_2G14970

66. isocitrate hydro-lyase (cis-aconitate-forming) (reversible), EC 4.2.1.3
   H2O, water + cis-Aconitate + 4.81026 prot_G00605 => Isocitrate  (chloroplast)
   Genes: ATZin9_2G14970

67. isocitrate hydro-lyase (cis-aconitate-forming), EC 4.2.1.3
   Isocitrate + 22.7394 prot_G00605 => H2O, water + cis-Aconitate  (chloroplast)
   Genes: ATZin9_2G14970

68. 2-methylmaleate hydratase;, EC 4.2.1.35
   H2O, water + 2-Methylmaleate + 0.447453 prot_standard => D-erythro-3-Methylmalate  (chloroplast)
   Note: Evidence and GPR from Uniprot or BRENDA

69. 2-Isopropylmalate hydro-lyase (reversible), EC 4.2.1.33
   H2O, water + 2-Isopropylmaleate + 7.76034e-05 prot_G00512 + 0.000159793 prot_G01032 => 2 H+, proton + alpha-Isopropylmalate  (chloroplast)
   Genes: ATZin9_2G43210 and ATZin9_4G21050

70. 3-Isopropylmalate hydro-lyase (reversible), EC 4.2.1.33
   H2O, water + 2-Isopropylmaleate + 7.76034e-05 prot_G00512 + 0.000159793 prot_G01032 => 2 H+, proton + (2R,3S)-3-Isopropylmalate  (chloroplast)
   Genes: ATZin9_2G43210 and ATZin9_4G21050

71. (R)-2,3-Dihydroxy-3-methylbutanoate hydro-lyase (reversible), EC 4.2.1.9
   H2O, water + 3-Methyl-2-oxobutanoate + 0.599089 prot_G00836 => (R)-2,3-dihydroxy-3-methylbutanoate  (chloroplast)
   Genes: ATZin9_3G33060

72. (R)-2,3-Dihydroxy-3-methylbutanoate hydro-lyase, EC 4.2.1.9
   (R)-2,3-dihydroxy-3-methylbutanoate + 0.599089 prot_G00836 => H2O, water + 3-Methyl-2-oxobutanoate  (chloroplast)
   Genes: ATZin9_3G33060

73. (R)-2,3-Dihydroxy-3-methylpentanoate hydro-lyase, EC 4.2.1.9
   (R)-2,3-Dihydroxy-3-methylpentanoate + 0.599089 prot_G00836 => H2O, water + (S)-3-Methyl-2-oxopentanoic acid  (chloroplast)
   Genes: ATZin9_3G33060

74. N2-Acetyl-L-ornithine:2-oxoglutarate aminotransferase (reversible), EC 2.6.1.11
   Glutamate + N-Acetyl-L-glutamate 5-semialdehyde + 7.26935 prot_G00110 => alpha-Ketoglutarate, 2-Oxoglutarate + H+, proton + N-Acetylornithine  (chloroplast)
   Genes: ATZin9_1G72180

75. 2-oxoglutarate:NAD+ 2-oxidoreductase (CoA-succinylating);, EC 1.2.1.105
   alpha-Ketoglutarate, 2-Oxoglutarate + CoA + NAD+ + 0.447453 prot_standard => NADH + Succinyl-CoA + CO2, carbon dioxide  (chloroplast)
   Note: Evidence and GPR from Uniprot or BRENDA

76. ATP:L-aspartate 4-phosphotransferase, EC 2.7.2.4
   Adenosine 5-triphosphate + Aspartate + 42.631 prot_G00761 => Adenosine 5-diphosphate + Aspartyl-4-phosphate  (chloroplast)
   Genes: ATZin9_3G11120

77. ATP:L-aspartate 4-phosphotransferase, EC 2.7.2.4
   Adenosine 5-triphosphate + Aspartate + 43.3834 prot_G01223 => Adenosine 5-diphosphate + Aspartyl-4-phosphate  (chloroplast)
   Genes: ATZin9_5G21120

Genes: At2g22910, At2g37500, At4g37670, ATZin9_2G23190, ATZin9_4G39400, ATZin9_1G37800, ATZin9_3G11120, ATZin9_5G21120, At1g31180, At1g80560, At5g14200, ATZin9_3G45160, ATZin9_1G27040, ATZin9_1G65900, ATZin9_5G29640, ATZin9_5G29650, ATZin9_5G29660, ATZin9_2G14970, ATZin9_1G72140, ATZin9_1G72180, ATZin9_3G52680, ATZin9_2G21060, ATZin9_2G43210, ATZin9_4G21050, ATZin9_3G53670, ATZin9_3G33060, ATZin9_3G44090